# Galactose metabolism - Escherichia coli O157:H7 Sakai (EHEC)
KEGG pathway ecs00052
Organism: Escherichia coli O157:H7 Sakai (EHEC) (Prokaryotes > Bacteria > Enterobacteria > Escherichia)
The steps and any description are KEGG's general ones. This genome's genes are matched to them by orthology.
Class: Metabolism > Carbohydrate metabolism

[Galactose degradation, Leloir pathway, galactose => alpha-D-glucose-1P (module M00632, complete in this genome)]
(1) D-Galactose <=> alpha-D-Galactose (R10619, EC 5.1.3.3). Catalysed by aldose 1-epimerase: galM (ECs_0784).
(2) alpha-D-Galactose => alpha-D-Galactose 1-phosphate. ATP + alpha-D-Galactose <=> ADP + alpha-D-Galactose 1-phosphate (R01092, EC 2.7.1.6). Catalysed by galactokinase: galK (ECs_0785).
(3) alpha-D-Galactose 1-phosphate + UDP-glucose <=> UDP-alpha-D-galactose + D-Glucose 1-phosphate. UDP-glucose + alpha-D-Galactose 1-phosphate <=> D-Glucose 1-phosphate + UDP-alpha-D-galactose (R00955, EC 2.7.7.12). Catalysed by UDPglucose--hexose-1-phosphate uridylyltransferase: galT (ECs_0786).
(4) UDP-alpha-D-galactose <=> UDP-glucose. UDP-glucose <=> UDP-alpha-D-galactose (R00291, EC 5.1.3.2). Catalysed by UDP-glucose 4-epimerase: galE (ECs_0787).

[Further reactions]
* D-Tagatose 6-phosphate <=> D-Tagatose 1,6-bisphosphate. D-Tagatose 6-phosphate + ATP <=> D-Tagatose 1,6-bisphosphate + ADP (R03236, EC 2.7.1.11). Catalysed by 6-phosphofructokinase 1: pfkA (ECs_4841); 6-phosphofructokinase 2: pfkB (ECs_2429).
* D-Tagatose 1,6-bisphosphate <=> Glycerone phosphate + D-Glyceraldehyde 3-phosphate (R01069, EC 4.1.2.40). Catalysed by tagatose 1,6-diphosphate aldolase GatY/KbaY: gatY (ECs_2899), kbaY (ECs_4017), gatY (ECs_4355); D-tagatose-1,6-bisphosphate aldolase subunit GatZ/KbaZ: gatZ (ECs_2898), kbaZ (ECs_4010).
* D-Tagatose 6-phosphate <=> D-Tagatose 1,6-bisphosphate. CTP + D-Tagatose 6-phosphate <=> CDP + D-Tagatose 1,6-bisphosphate (R03237, EC 2.7.1.11). Catalysed by 6-phosphofructokinase 1: pfkA; 6-phosphofructokinase 2: pfkB.
* D-Tagatose 6-phosphate <=> D-Tagatose 1,6-bisphosphate. UTP + D-Tagatose 6-phosphate <=> UDP + D-Tagatose 1,6-bisphosphate (R03238, EC 2.7.1.11). Catalysed by 6-phosphofructokinase 1: pfkA; 6-phosphofructokinase 2: pfkB.
* D-Tagatose 6-phosphate <=> D-Tagatose 1,6-bisphosphate. ITP + D-Tagatose 6-phosphate <=> IDP + D-Tagatose 1,6-bisphosphate (R03239, EC 2.7.1.11). Catalysed by 6-phosphofructokinase 1: pfkA; 6-phosphofructokinase 2: pfkB.
* Galactitol => Galactitol 1-phosphate. Galactitol + Protein N(pi)-phospho-L-histidine <=> Galactitol 1-phosphate + Protein histidine (R05570, EC 2.7.1.200). Catalysed by galactitol PTS system EIIA component: gatA (ECs_2897), ECs_4350; galactitol PTS system EIIB component: gatB (ECs_2896), ECs_4351; galactitol PTS system EIIC component: sgcC (ECs_2895), ECs_4352.
* Galactitol 1-phosphate => D-Tagatose 6-phosphate. Galactitol 1-phosphate + NAD+ <=> D-Tagatose 6-phosphate + NADH + H+ (R05571, EC 1.1.1.251). Catalysed by galactitol-1-phosphate 5-dehydrogenase: gatD (ECs_2894).
* D-Galactose <=> D-Tagatose (R13545, EC 5.3.1.4). Catalysed by L-arabinose isomerase: araA (ECs_0066).
* Lactose => alpha-D-Glucose + D-Galactose. Lactose + H2O <=> alpha-D-Glucose + D-Galactose (R01678, EC 3.2.1.23). Catalysed by beta-galactosidase: lacZ (ECs_0397); evolved beta-galactosidase subunit alpha: ebgA (ECs_3958); evolved beta-galactosidase subunit beta: ebgC (ECs_3959).
* alpha-D-Glucose <=> alpha-D-Glucose 6-phosphate. ATP + alpha-D-Glucose <=> ADP + alpha-D-Glucose 6-phosphate (R01786, EC 2.7.1.2). Catalysed by glucokinase: glk (ECs_3268).
* Galactan => D-Galactose. Galactan + H2O <=> D-Galactose + Galactan (R01105, EC 3.2.1.23). Catalysed by beta-galactosidase: lacZ.
* alpha-D-Galactosyl-(1->3)-1D-myo-inositol <=> D-Galactose + myo-Inositol. alpha-D-Galactosyl-(1->3)-1D-myo-inositol + H2O <=> myo-Inositol + D-Galactose (R01194, EC 3.2.1.22). Catalysed by alpha-galactosidase: melA (ECs_5101).
* Raffinose => Sucrose. Raffinose + H2O <=> D-Galactose + Sucrose (R01103, EC 3.2.1.22). Catalysed by alpha-galactosidase: melA.
* Sucrose => D-Glucose + D-Fructose. Sucrose + H2O <=> D-Fructose + D-Glucose (R00801, EC 3.2.1.20, 3.2.1.26). Catalysed by alpha-glucosidase: malZ (ECs_0453); beta-fructofuranosidase: ECs_3243.
* Raffinose => Melibiose. Raffinose + H2O <=> Melibiose + D-Fructose (R02410, EC 3.2.1.26). Catalysed by beta-fructofuranosidase: ECs_3243.
* Melibiose => D-Galactose + D-Glucose. Melibiose + H2O <=> D-Galactose + D-Glucose (R01101, EC 3.2.1.22). Catalysed by alpha-galactosidase: melA.
* Stachyose => D-Galactose + Raffinose. Stachyose + H2O <=> Raffinose + D-Galactose (R03634, EC 3.2.1.22). Catalysed by alpha-galactosidase: melA.
* Stachyose => D-Gal alpha 1->6D-Gal alpha 1->6D-Glucose. Stachyose + H2O <=> D-Gal alpha 1->6D-Gal alpha 1->6D-Glucose + D-Fructose (R03635, EC 3.2.1.26). Catalysed by beta-fructofuranosidase: ECs_3243.
* D-Gal alpha 1->6D-Gal alpha 1->6D-Glucose => Melibiose + D-Galactose. D-Gal alpha 1->6D-Gal alpha 1->6D-Glucose + H2O <=> D-Galactose + Melibiose (R05549, EC 3.2.1.22). Catalysed by alpha-galactosidase: melA.
* D-Glucose 1-phosphate <=> UDP-glucose. UTP + D-Glucose 1-phosphate <=> Diphosphate + UDP-glucose (R00289, EC 2.7.7.9). Catalysed by UTP--glucose-1-phosphate uridylyltransferase: galU (ECs_1738), wcaN (ECs_2846).
* D-Glucose 1-phosphate <=> alpha-D-Glucose 6-phosphate (R00959, EC 5.4.2.2). Catalysed by phosphoglucomutase: pgm (ECs_0719).
* 3-beta-D-Galactosyl-sn-glycerol <=> Glycerol + D-Galactose. 3-beta-D-Galactosyl-sn-glycerol + H2O <=> D-Galactose + Glycerol (R01104, EC 3.2.1.22). Catalysed by alpha-galactosidase: melA.
* Epimelibiose <=> D-Mannose + D-Galactose. Epimelibiose + H2O <=> D-Mannose + D-Galactose (R01329, EC 3.2.1.22). Catalysed by alpha-galactosidase: melA.
* Melibiitol <=> D-Sorbitol + D-Galactose. Melibiitol + H2O <=> D-Sorbitol + D-Galactose (R02926, EC 3.2.1.22). Catalysed by alpha-galactosidase: melA.
* N-Acetyl-D-galactosamine => N-Acetyl-D-galactosamine 6-phosphate. N-Acetyl-D-galactosamine + Protein N(pi)-phospho-L-histidine <=> N-Acetyl-D-galactosamine 6-phosphate + Protein histidine (R08366, EC 2.7.1.-). Catalysed by N-acetylgalactosamine PTS system EIIA component: ECs_4014; N-acetylgalactosamine PTS system EIIB component: agaV (ECs_4011); N-acetylgalactosamine PTS system EIIC component: agaW (ECs_4012); N-acetylgalactosamine PTS system EIID component: ECs_4013.
* N-Acetyl-D-galactosamine 6-phosphate => D-Galactosamine 6-phosphate. N-Acetyl-D-galactosamine 6-phosphate + H2O <=> D-Galactosamine 6-phosphate + Acetate (R05168, EC 3.5.1.-). Catalysed by N-acetylgalactosamine-6-phosphate deacetylase: agaA (ECs_4015).
* D-Galactosamine 6-phosphate => D-Tagatose 6-phosphate. D-Galactosamine 6-phosphate + H2O <=> D-Tagatose 6-phosphate + Ammonia (R08365, EC 3.5.99.-). Catalysed by D-galactosamine 6-phosphate deaminase/isomerase: agaS (ECs_4016).
* D-Galactosamine => D-Galactosamine 6-phosphate. D-Galactosamine + Protein N(pi)-phospho-L-histidine <=> D-Galactosamine 6-phosphate + Protein histidine (R08367, EC 2.7.1.-). Catalysed by N-acetylgalactosamine PTS system EIIA component: ECs_4014; galactosamine PTS system EIIB component: agaB (ECs_4018).

[Modules complete in this genome]
* Galactose degradation, Leloir pathway, galactose => alpha-D-glucose-1P (M00632)
* UDP-Gal biosynthesis, Gal => UDP-Gal (M00554)
